A KEGG organism pathway
Organism: Burkholderia mallei 6 (Prokaryotes > Bacteria > Betaproteobacteria > Burkholderia)
Projected from a reference pathway through KEGG orthologs, so not all of it need apply to this organism.

## Reactions
  L-Asparagine => L-Aspartate. L-Asparagine + H2O <=> L-Aspartate + Ammonia (R00485, EC 3.5.1.1). Catalysed by L-asparaginase: ansA (DM78_1739); L-asparaginase / beta-aspartyl-peptidase: iaaA (DM78_3688).
  3-Cyano-L-alanine => gamma-Glutamyl-beta-cyanoalanine. 3-Cyano-L-alanine + L-Glutamate <=> gamma-Glutamyl-beta-cyanoalanine + H2O (R03970, EC 2.3.2.2). Catalysed by gamma-glutamyltranspeptidase / glutathione hydrolase: ggt (DM78_2978), DM78_348, ggt (DM78_3712).
  3-Aminopropiononitrile => gamma-Glutamyl-beta-aminopropiononitrile. 3-Aminopropiononitrile + L-Glutamate <=> gamma-Glutamyl-beta-aminopropiononitrile + H2O (R03971, EC 2.3.2.2). Catalysed by gamma-glutamyltranspeptidase / glutathione hydrolase: ggt, DM78_348.
  Dhurrin => (S)-4-Hydroxymandelonitrile. Dhurrin + H2O <=> (S)-4-Hydroxymandelonitrile + beta-D-Glucose (R10035, EC 3.2.1.21). Catalysed by beta-glucosidase: DM78_4180, DM78_4181.
  Glycine <=> L-Serine. 5,10-Methylenetetrahydrofolate + Glycine + H2O <=> Tetrahydrofolate + L-Serine (R00945, EC 2.1.2.1). Catalysed by glycine hydroxymethyltransferase: DM78_2643, glyA2 (DM78_3530).
  Prunasin => Mandelonitrile. Prunasin + H2O <=> Mandelonitrile + D-Glucose (R02558, EC 3.2.1.21). Catalysed by beta-glucosidase: DM78_4180, DM78_4181.
  Amygdalin => Prunasin. Prunasin + D-Glucose <=> Amygdalin + H2O (R02985, EC 3.2.1.21). Catalysed by beta-glucosidase: DM78_4180, DM78_4181.
  Lotaustralin => (2R)-2-Hydroxy-2-methylbutanenitrile. Lotaustralin + H2O <=> (2R)-2-Hydroxy-2-methylbutanenitrile + beta-D-Glucose (R10039, EC 3.2.1.21). Catalysed by beta-glucosidase: DM78_4180, DM78_4181.
  Linamarin => Acetone cyanohydrin. Linamarin + H2O <=> Acetone cyanohydrin + beta-D-Glucose (R10040, EC 3.2.1.21). Catalysed by beta-glucosidase: DM78_4180, DM78_4181.

Name of this pathway: Cyanoamino acid metabolism - Burkholderia mallei 6
KEGG pathway bmae00460
Class: Metabolism > Metabolism of other amino acids
